One subsystem of Path2Models BMID000000140884, a genome-scale metabolic model of Synechococcus elongatus (strain PCC 7942): 4 reactions and 3 genes.
The model assigns no subsystems; reactions are grouped by the KEGG pathway of their KEGG reaction, so a group may be only a fragment of its pathway. Arrows are two-way because the pipeline did not curate directions.

1. 4-aminobutanal:NAD+ 1-oxidoreductase, EC 1.2.1.-, 1.2.1.19, 1.2.1.3
   H2O + 4-ammoniobutanal + NAD(+) <-> 2 H(+) + NADH(2-) + 4-aminobutanoate  (intracellular)
   Genes: Synpcc7942_0489

2. 3-aminopropanal:NAD+ oxidoreductase, EC 1.2.1.-, 1.2.1.19, 1.2.1.3, 1.2.1.5, 1.2.1.8
   H2O + 3-ammoniopropanal + NAD(+) <-> 2 H(+) + NADH(2-) + beta-alanine zwitterion  (intracellular)
   Genes: Synpcc7942_0489

3. (R)-Pantoate:beta-alanine ligase (AMP-forming), EC 6.3.2.1
   H(+) + diphosphate(3-) + AMP + (R)-pantothenate <-> beta-alanine zwitterion + ATP + (R)-pantoate  (intracellular)
   Genes: Synpcc7942_1151

4. S-adenosylmethioninamine:spermidine 3-aminopropyltransferase, EC 2.5.1.16, 2.5.1.22
   H(+) + 5'-S-methyl-5'-thioadenosine + spermine(4+) <-> spermidine(3+) + S-adenosylmethioninaminium  (intracellular)
   Genes: Synpcc7942_0628

Genes: Synpcc7942_0489, Synpcc7942_0628, Synpcc7942_1151

Subsystem: beta-Alanine metabolism